One subsystem of AGORA2 Bacillus atrophaeus str Dugway, a genome-scale metabolic model of Bacillus atrophaeus str Dugway, version 2.01: 21 reactions and 17 genes.

reaction | equation | compartment | EC | gene rule | PMID
Carbamoyl-Phosphate Synthase (Glutamine-Hydrolysing) | 2 ATP + L-glutamine + H2O + Bicarbonate => 2 ADP + Carbamoyl phosphate + L-glutamate + 2 H+ + phosphate | cytosol | 6.3.5.5 | 882453.3.2058_4.peg or 882453.3.2059_1.peg or 882453.3.3405_1.peg or 882453.3.3406_4.peg | -
aspartate carbamoyltransferase | L-aspartate + Carbamoyl phosphate => N-Carbamoyl-L-aspartate + H+ + phosphate | cytosol | 2.1.3.2 | 882453.3.2056_5.peg | -
Dihydroorotase | (S)-dihydroorotate + H2O <=> N-Carbamoyl-L-aspartate + H+ | cytosol | 3.5.2.3 | 882453.3.2057_6.peg | -
CTP Synthase (Glutamine) | ATP + L-glutamine + H2O + UTP => ADP + CTP + L-glutamate + 2 H+ + phosphate | cytosol | 6.3.4.2 | 882453.3.2693_19.peg | -
Orotidine-5-phosphate pyrophosphate phosphoribosyltransferase | Orotate + 5-Phospho-alpha-D-ribose 1-diphosphate => Orotidine 5-phosphate + Diphosphate | cytosol | 2.4.2.10 | 882453.3.2063_13.peg | -
Orotidine-5-Phosphate Decarboxylase | H+ + Orotidine 5-phosphate => CO2 + UMP | cytosol | 4.1.1.23 | 882453.3.2062_14.peg | -
Uridine Kinase (ATP:Uridine) | ATP + Uridine => ADP + H+ + UMP | cytosol | 2.7.1.213, 2.7.1.48 | BATR_RS07110 or udk | -
cytidine kinase (dCTP:Cytidine) | Cytidine + dCTP => CMP + dCDP + H+ | cytosol | 2.7.1.48 | BATR_RS07110 | -
cytidine kinase (dUTP:Cytidine) | Cytidine + dUTP => CMP + dUDP + H+ | cytosol | 2.7.1.48 | BATR_RS07110 | -
cytidine kinase (dATP:Cytidine) | Cytidine + dATP => CMP + dADP + H+ | cytosol | 2.7.1.48 | BATR_RS07110 | -
cytidine kinase (dGTP:Cytidine) | Cytidine + dGTP => CMP + dGDP + H+ | cytosol | 2.7.1.48 | BATR_RS07110 | -
cytidine kinase (dTTP:Cytidine) | Cytidine + dTTP => CMP + dTDP + H+ | cytosol | 2.7.1.48 | BATR_RS07110 | -
uridine kinase (GTP:Uridine) | GTP + Uridine => GDP + H+ + UMP | cytosol | 2.7.1.48 | BATR_RS07110 or udk | -
uridine kinase (ITP:Uridine) | ITP(3-) + Uridine => H+ + IDP(3-) + UMP | cytosol | 2.7.1.48 | BATR_RS07110 or udk | -
uridine kinase (UTP:Uridine) | Uridine + UTP => H+ + UDP + UMP | cytosol | 2.7.1.48 | BATR_RS07110 | -
uridine kinase (dCTP:Uridine) | dCTP + Uridine => dCDP + H+ + UMP | cytosol | 2.7.1.48 | BATR_RS07110 | -
uridine kinase (dUTP:Uridine) | dUTP + Uridine => dUDP + H+ + UMP | cytosol | 2.7.1.48 | BATR_RS07110 | -
uridine kinase (dATP:Uridine) | dATP + Uridine => dADP + H+ + UMP | cytosol | 2.7.1.48 | BATR_RS07110 | -
uridine kinase (dGTP:Uridine) | dGTP + Uridine => dGDP + H+ + UMP | cytosol | 2.7.1.48 | BATR_RS07110 | -
uridine kinase (dTTP:Uridine) | dTTP + Uridine => dTDP + H+ + UMP | cytosol | 2.7.1.48 | BATR_RS07110 | -
yUMP synthetase | alpha-D-Ribose 5-phosphate + uracil <=> H2O + Pseudouridine 5-phosphate | cytosol | 4.2.1.70 | (BATR_RS18265 and BATR_RS15270) or (BATR_RS09655 and BATR_RS13905 and unknown genes and (rluB or BATR_RS17905)) | -

Subsystem: Pyrimidine synthesis